# Cardiolipin Biosynthesis CL(20:3(11Z,14Z,17Z)/22:6(4Z,7Z,10Z,13Z,16Z,19Z)/18:0/20:2(11Z,14Z)) (SMP0343510)

Organism: Mus musculus
Category: Metabolite Pathway / Metabolic

## Reactions among these elements
1. Dihydroxyacetone phosphate + NADH => Glycerol 3-phosphate + NAD; catalyst: Glycerol-3-phosphate dehydrogenase [NAD(+)], cytoplasmic (Gpd1)

## Proteins
Glycerol-3-phosphate dehydrogenase [NAD(+)], cytoplasmic (Gpd1, P13707); Glycerol-3-phosphate dehydrogenase [NAD(+)], cytoplasmic (Gpd1, Q5DTS5); 1-Acyl-sn-glycerol-3-phosphate acyltransferase epsilon (Agpat5, Q9D1E8); 1-acyl-sn-glycerol-3-phosphate acyltransferase epsilon (Agpat5, Q8CGN6); Phosphatidate cytidylyltransferase 2 (Cds2, Q99L43); Phosphatidate cytidylyltransferase 2 (Cds2, Q6NSU1); CDP-diacylglycerol--glycerol-3-phosphate 3-phosphatidyltransferase, mitochondrial (Pgs1, Q8BHF7); CDP-diacylglycerol--glycerol-3-phosphate 3-phosphatidyltransferase, mitochondrial (Pgs1, Q8R4R7); Phosphatidylglycerophosphatase and protein-tyrosine phosphatase 1 (Ptpmt1, Q66GT5); Phosphatidylglycerophosphatase and protein-tyrosine phosphatase 1 (Ptpmt1, Q9D622); Glycerol-3-phosphate acyltransferase; Cardiolipin synthase

## Genes in the diagram
Gpam, Crls1

## Metabolites
Coenzyme A; Cytidine monophosphate; Cytidine triphosphate; Dihydroxyacetone phosphate; Docosahexaenoyl-CoA; Eicosatrienoyl-CoA; Glycerol 3-phosphate; Hydrogen Ion; NAD; NADH; PG(16:0/16:0); Phosphate; Pyrophosphate; Water

## Summary
Cardiolipin (CL) is an important component of the inner mitochondrial membrane where it constitutes about 20% of the total lipid composition. It is essential for the optimal function of numerous enzymes that are involved in mitochondrial energy metabolism (Wikipedia). Cardiolipin biosynthesis occurs mainly in the mitochondria, but there also exists an alternative synthesis route for CDP-diacylglycerol that takes place in the endoplasmic reticulum. This second route may supplement this pathway. All membrane-localized enzymes are coloured dark green in the image. First, dihydroxyacetone phosphate (or glycerone phosphate) from glycolysis is used by the cytosolic enzyme glycerol-3-phosphate dehydrogenase [NAD(+)] to synthesize sn-glycerol 3-phosphate. Second, the mitochondrial outer membrane enzyme glycerol-3-phosphate acyltransferase esterifies an acyl-group to the sn-1 position of sn-glycerol 3-phosphate to form 1-acyl-sn-glycerol 3-phosphate (lysophosphatidic acid or LPA). Third, the enzyme 1-acyl-sn-glycerol-3-phosphate acyltransferase converts LPA into phosphatidic acid (PA or 1,2-diacyl-sn-glycerol 3-phosphate) by esterifying an acyl-group to the sn-2 position of the glycerol backbone. PA is then transferred to the inner mitochondrial membrane to continue cardiolipin synthesis. Fourth, magnesium-dependent phosphatidate cytidylyltransferase catalyzes the conversion of PA into CDP-diacylglycerol. Fifth, CDP-diacylglycerol--glycerol-3-phosphate 3-phosphatidyltransferase synthesizes phosphatidylglycerophosphate (PGP). Sixth, phosphatidylglycerophosphatase and protein-tyrosine phosphatase dephosphorylates PGP to form phosphatidylglycerol (PG). Last, cardiolipin synthase catalyzes the synthesis of cardiolipin by transferring a phosphatidyl group from a second CDP-diacylglycerol to PG. It requires a divalent metal cation cofactor.

## References
PMID 3027100, PMID 3755721, PMID 3015943, PMID 1721057, PMID 16682971, PMID 16141072